Lactobacillus casei strain B900021 (Tjmoutinho/Lactobacillus): Naphthalene degradation
Organism: Lacticaseibacillus casei
7 reactions and 3 genes.
The model file names no subsystems; reactions are grouped by the subsystem or pathway that their identifiers have in BiGG, VMH, KEGG or MetaCyc, so a group may be only a fragment of its pathway.

reaction | equation | compartment | EC | gene rule | PMID
rxn04723 | H2O + NAD + 3-Methylsalicylaldehyde <=> NADH + 2 H+ + 3-Methylsalicylate | cytosol | 1.2.1.- | 1582__SBML_DOTPSBML_DOT__peg_._2415 | -
(2-naphthyl)methanol:NAD+ oxidoreductase | NAD + (2-Naphthyl)methanol <=> NADH + H+ + 2-Naphthaldehyde | cytosol | 1.1.1.1 | 1582__SBML_DOTPSBML_DOT__peg_._2019 or 1582__SBML_DOTPSBML_DOT__peg_._663 | -
rxn04737 | H2O + NAD + 2-Naphthaldehyde <=> NADH + 2 H+ + 2-Naphthoic acid | cytosol | 1.2.1.- | 1582__SBML_DOTPSBML_DOT__peg_._2415 | -
salicylaldehyde:NAD+ oxidoreductase | H2O + NAD + Salicylaldehyde <=> NADH + 2 H+ + SALC | cytosol | 1.2.1.-, 1.2.1.65 | 1582__SBML_DOTPSBML_DOT__peg_._2415 | -
1-hydroxymethylnaphthalene:NAD+ oxidoreductase | NAD + 1-Naphthalenemethanol <=> NADH + H+ + 1-Naphthaldehyde | cytosol | 1.1.1.1 | 1582__SBML_DOTPSBML_DOT__peg_._2019 or 1582__SBML_DOTPSBML_DOT__peg_._663 | -
rxn04727 | H2O + NAD + 1-Naphthaldehyde <=> NADH + 2 H+ + 1-Naphthoic acid | cytosol | 1.2.1.- | 1582__SBML_DOTPSBML_DOT__peg_._2415 | -
rxn04744 | H2O + NAD + 4-Hydroxymethylsalicylaldehyde <=> NADH + 2 H+ + 4-Hydroxymethylsalicylate | cytosol | 1.2.1.- | 1582__SBML_DOTPSBML_DOT__peg_._2415 | -